AGORA2 Escherichia coli KTE216: Drug metabolism
Organism: Escherichia coli KTE216
182 reactions and 4 genes.

1. 1-hydroxy S-ibuprofen beta-glucuronidase (1HIBUP_S_GLCAASE)
   1-hydroxy S-ibuprofen-glucuronide + H2O → 1-hydroxy S-ibuprofen + D-glucuronate + H+  (cytosol)
   Genes: 1181762.3.2166_56.peg

2. 1-OH-midazolam-glucuronide beta-glucuronidase (1HMDGLUC_GLCAASE)
   1-OH-midazolam-glucuronide + H2O → 1-OH-midazolam + D-glucuronate  (cytosol)
   Genes: 1181762.3.2166_56.peg

3. 2-hydroxy-atorvastatin-acyl-glucuronide beta-glucuronidase (2HATVACIDGLUC_GLCAASE)
   2-hydroxy-atorvastatin-acyl-glucuronide + H2O → 2-hydroxy-atorvastatin-acid / ortho-hydroxy-atorvastatin acid + D-glucuronate + H+  (cytosol)
   Genes: 1181762.3.2166_56.peg

4. 2-hydroxy-atorvastatin-lactone-glucuronide beta-glucuronidase (2HATVLACGLUC_GLCAASE)
   2-hydroxy-atorvastatin-lactone-glucuronide + H2O → 2-hydroxy-atorvastatin-lactone / ortho-hydroxy-atorvastatin lactone + D-glucuronate  (cytosol)
   Genes: 1181762.3.2166_56.peg

5. 2-hydroxy-S-ibuprofen beta-glucuronidase (2HIBUP_S_GLCAASE)
   2-hydroxy S-ibuprofen-glucuronide + H2O → 2-hydroxy-S-ibuprofen + D-glucuronate + H+  (cytosol)
   Genes: 1181762.3.2166_56.peg

6. 2-Hydroxy Carbamazepine Glucuronide beta-glucuronidase (2OH_CBZ_GLC_GLCAASE)
   2-Hydroxy Carbamazepine Glucuronide + H2O → 2-Hydroxycarbamazepine + D-glucuronate  (cytosol)
   Genes: 1181762.3.2166_56.peg

7. 2-Hydroxymetronidazole Glucuronide beta-glucuronidase (2OH_MTZ_GLC_GLCAASE)
   2-Hydroxymetronidazole Glucuronide + H2O → 2-Hydroxymetronidazole + D-glucuronate  (cytosol)
   Genes: 1181762.3.2166_56.peg

8. 3-hydroxy S-ibuprofen beta-glucuronidase (3HIBUP_S_GLCAASE)
   3-hydroxy S-ibuprofen-glucuronide + H2O → 3-hydroxy S-ibuprofen + D-glucuronate + H+  (cytosol)
   Genes: 1181762.3.2166_56.peg

9. 3-Hydroxy Carbamazepine Glucuronide beta-glucuronidase (3OH_CBZ_GLC_GLCAASE)
   3-Hydroxy Carbamazepine Glucuronide + H2O → 3-Hydroxycarbamazepine + D-glucuronate  (cytosol)
   Genes: 1181762.3.2166_56.peg

10. 3-Hydroxydesloratadine Glucuronide beta-glucuronidase (3OH_DLOR_GLC_GLCAASE)
   3-Hydroxydesloratadine Glucuronide + H2O → 3-Hydroxydesloratadine + D-glucuronate  (cytosol)
   Genes: 1181762.3.2166_56.peg

11. 3-Hydroxy N-Desethylamiodarone Glucuronide (3-Hydroxy_MDEA_Glc) (M15) beta-glucuronidase (3OH_MDEA_GLC_GLCAASE)
   3-Hydroxy N-Desethylamiodarone Glucuronide (3-Hydroxy_MDEA_Glc) (M15) + H2O → 3-Hydroxy N-Desethylamiodarone (3-Hydroxy_MDEA) (M8) + D-glucuronate  (cytosol)
   Genes: 1181762.3.2166_56.peg

12. 3-Hydroxymorphinan O-Glucuronide beta-glucuronidase (3OH_MXN_GLC_GLCAASE)
   3-Hydroxymorphinan O-Glucuronide + H2O → 3-Hydroxymorphinan + D-glucuronate  (cytosol)
   Genes: 1181762.3.2166_56.peg

13. 4-Dehydroxytempol 1-O-Glucuronide beta-glucuronidase (4DH_TPNO_1GLC_GLCAASE)
   4-Dehydroxytempol 1-O-Glucuronide + H2O → 4-Dehydroxytempol + D-glucuronate + H+  (cytosol)
   Genes: 1181762.3.2166_56.peg

14. 4-OH-midazolam-glucuronide beta-glucuronidase (4HMDGLUC_GLCAASE)
   4-OH-midazolam-glucuronide + H2O → 4-OH-midazolam + D-glucuronate  (cytosol)
   Genes: 1181762.3.2166_56.peg

15. 4-Hydroxydiclofenac Glucuronide beta-glucuronidase (4OH_DCF_GLC_GLCAASE)
   4-Hydroxydiclofenac Glucuronide + H2O → 4-Hydroxydiclofenac + D-glucuronate + H+  (cytosol)
   Genes: 1181762.3.2166_56.peg

16. 4-Hydroxybenzyl Ketoprofen Glucuronide beta-glucuronidase (4OH_KP_GLC_GLCAASE)
   4-Hydroxybenzyl Ketoprofen Glucuronide + H2O → 4-Hydroxybenzyl Ketoprofen + D-glucuronate + H+  (cytosol)
   Genes: 1181762.3.2166_56.peg

17. 4-Hydroxy Levamisole Glucuronide beta-glucuronidase (4OH_LEVOLE_GLC_GLCAASE)
   4-Hydroxy Levamisole Glucuronide + H2O → 4-Hydroxy Levamisole (M1) + D-glucuronate  (cytosol)
   Genes: 1181762.3.2166_56.peg

18. 4-Hydroxymethamphetamine Glucuronide beta-glucuronidase (4OH_METH_GLC_GLCAASE)
   4-Hydroxymethamphetamine Glucuronide + H2O → 4-Hydroxymethamphetamine + D-glucuronate + H+  (cytosol)
   Genes: 1181762.3.2166_56.peg

19. 4-Hydroxypropranolol Glucuronide beta-glucuronidase (4OH_PROPL_GLC_GLCAASE)
   4-Hydroxypropranolol Glucuronide + H2O → 4-Hydroxypropanolol + D-glucuronate  (cytosol)
   Genes: 1181762.3.2166_56.peg

20. 4-Hydroxy Triazolam Glucuronide beta-glucuronidase (4OH_TRZ_GLC_GLCAASE)
   4-Hydroxy Triazolam Glucuronide + H2O → 4-Hydroxytriazolam + D-glucuronate  (cytosol)
   Genes: 1181762.3.2166_56.peg

21. 4-Hydroxyvoriconazole Glucuronide beta-glucuronidase (4OH_VCZ_GLC_GLCAASE)
   4-Hydroxyvoriconazole Glucuronide + H2O → 4-Hydroxyvoriconazole + D-glucuronate + H+  (cytosol)
   Genes: 1181762.3.2166_56.peg

22. Dihydrouracil Dehydrogenase (NADP) (5,6-dihydro-fluorouracil) (56DFURADH)
   5,6-Dihydro-5-fluorouracil + NADP+ ⇌ 5-Fluorouracil + H+ + NADPH  (cytosol)
   Genes: 1181762.3.2854_36.peg

23. 5-hydroxy-fluvastatin-glucuronide beta-glucuronidase (5OHFVSGLU_GLCAASE)
   5-hydroxy-fluvastatin-glucuronide + H2O → 5-hydroxy-fluvastatin + D-glucuronate  (cytosol)
   Genes: 1181762.3.2166_56.peg

24. 5-Hydroxy-Sulfapyridine-O-Glucuronide beta-glucuronidase (5OH_SULFP_GLC_GLCAASE)
   5-Hydroxy-Sulfapyridine-O-Glucuronide + H2O → 5-Hydroxy-Sulfapyridine + D-glucuronate + H+  (cytosol)
   Genes: 1181762.3.2166_56.peg

25. 6-beta-OH-gliclazide-glucuronide beta-glucuronidase (6BHGLZGLC_GLCAASE)
   6-beta-OH-gliclazide-glucuronide + H2O → 6-beta-OH-gliclazide + D-glucuronate  (cytosol)
   Genes: 1181762.3.2166_56.peg

26. 6-hydroxy-fluvastatin-glucuronide beta-glucuronidase (6OHFVSGLU_GLCAASE)
   6-hydroxy-fluvastatin-glucuronide + H2O → 6-hydroxy-fluvastatin + D-glucuronate  (cytosol)
   Genes: 1181762.3.2166_56.peg

27. 7-beta-OH-gliclazide beta-glucuronidase (7BHGLZ_GLCAASE)
   7-beta-OH-gliclazide-glucuronide + H2O → 7-beta-OH-gliclazide + D-glucuronate  (cytosol)
   Genes: 1181762.3.2166_56.peg

28. 7-hydroxy-Efavirenz Glucuronide beta-glucuronidase (7OH_EFV_GLC_GLCAASE)
   7-hydroxy-Efavirenz Glucuronide + H2O → 7-hydroxy-Efavirenz + D-glucuronate + H+  (cytosol)
   Genes: 1181762.3.2166_56.peg

29. 8 14-Dihydroxyefavirenz Glucuronide beta-glucuronidase (814DIOH_EFV_GLC_GLCAASE)
   8,14-Dihydroxyefavirenz Glucuronide + H2O → 8,14-Dihydroxyefavirenz + D-glucuronate + H+  (cytosol)
   Genes: 1181762.3.2166_56.peg

30. 8-hydroxy-Efavirenz Glucuronide beta-glucuronidase (8OH_EFV_GLC_GLCAASE)
   8-hydroxy-Efavirenz Glucuronide + H2O → 8-hydroxy-Efavirenz + D-glucuronate + H+  (cytosol)
   Genes: 1181762.3.2166_56.peg

31. 5-aminosalicylic acid acetylation (AC5ASAc)
   5-Aminosalicylic Acid (Mesalamine) + Acetyl-CoA → N-Acetyl-5-Aminosalicylic Acid + CoA  (cytosol)
   Genes: 1181762.3.2057_48.peg

32. Acetaminophen glucuronide beta-glucuronidase (ACMPGLU_GLCAASE)
   Acetaminophen glucuronide + H2O → acetaminophen/ paracetamol + D-glucuronate  (cytosol)
   Genes: 1181762.3.2166_56.peg

33. Acetaminophen Glucuronide beta-glucuronidase (ACMP_GLC_GLCAASE)
   Acetaminophen Glucuronide + H2O → acetaminophen/ paracetamol + D-glucuronate  (cytosol)
   Genes: 1181762.3.2166_56.peg

34. Acetyl 4-Aminobenzoylglycine Glucuronide beta-glucuronidase (AC_AMN_B_GLY_GLC_GLCAASE)
   Acetyl 4-Aminobenzoylglycine Glucuronide + H2O → Acetyl 4-Aminobenzoylglycine + D-glucuronate  (cytosol)
   Genes: 1181762.3.2166_56.peg

35. Glycerone Phosphate Phosphohydrolase (Fostamatinib), periplasmatic (ALKP_R788epp)
   O2 [periplasm] + R788 (Fostamatinib) [periplasm] → CO2 [periplasm] + H+ [cytosol] + phosphate [cytosol] + R406 [periplasm]

36. 4-Hydroxyalprazolam Glucuronide beta-glucuronidase (ALPZ_4OH_GLC_GLCAASE)
   4-Hydroxyalprazolam Glucuronide + H2O → 4-Hydroxyalprazolam + D-glucuronate  (cytosol)
   Genes: 1181762.3.2166_56.peg

37. Alpha-Hydroxyalprazolam Glucuronide beta-glucuronidase (ALPZ_AOH_GLC_GLCAASE)
   Alpha-Hydroxyalprazolam Glucuronide + H2O → Alpha-Hydroxyalprazolam + D-glucuronate  (cytosol)
   Genes: 1181762.3.2166_56.peg

38. Desmethylalfentanil Glucuronide (AM14 Glucuronide) beta-glucuronidase (AM14_GLC_GLCAASE)
   Desmethylalfentanil Glucuronide (AM14 Glucuronide) + H2O → Desmethylalfentanil (AM14) + D-glucuronate + H+  (cytosol)
   Genes: 1181762.3.2166_56.peg

39. AM1c-glucuronide (cyclosporine) beta-glucuronidase (AM1CGLC_GLCAASE)
   AM1c-glucuronide (cyclosporine) + H2O → AM1c (cyclosporine) + D-glucuronate  (cytosol)
   Genes: 1181762.3.2166_56.peg

40. N-(4-Hydroxyphenyl)Propanamide Glucuronide (AM5 Glucuronide) beta-glucuronidase (AM5_GLC_GLCAASE)
   N-(4-Hydroxyphenyl)Propanamide Glucuronide (AM5 Glucuronide) + H2O → N-(4-Hydroxyphenyl)Propanamide (AM5) + D-glucuronate + H+  (cytosol)
   Genes: 1181762.3.2166_56.peg

41. Desmethylnoralfentanil Glucuronide (AM6 Glucuronide) beta-glucuronidase (AM6_GLC_GLCAASE)
   Desmethylnoralfentanil Glucuronide (AM6 Glucuronide) + H2O → Desmethylnoralfentanil (AM6) + D-glucuronate + H+  (cytosol)
   Genes: 1181762.3.2166_56.peg

42. Carboxylamiodarone Glucuronide (M19) beta-glucuronidase (AMIO_C_GLC_GLCAASE)
   Carboxylamiodarone Glucuronide (M19) + H2O → Carboxylamiodarone (M12) + D-glucuronate + H+  (cytosol)
   Genes: 1181762.3.2166_56.peg

43. Amiodarone Glucuronide (M16) beta-glucuronidase (AMIO_GLC_GLCAASE)
   Amiodarone Glucuronide (M16) + H2O → Amiodarone + D-glucuronate + H+  (cytosol)
   Genes: 1181762.3.2166_56.peg

44. Amantadine M6 Glucuronide beta-glucuronidase (AMNTD_M6_GLC_GLCAASE)
   Amantadine M6 Glucuronide + H2O → Oxidation Product Of M3 M6 + D-glucuronate  (cytosol)
   Genes: 1181762.3.2166_56.peg

45. 4-Aminobenzoylglycine Glucuronide beta-glucuronidase (AMN_B_GLY_GLC_GLCAASE)
   4-Aminobenzoylglycine Glucuronide + H2O → 4-Aminobenzoylglycine + D-glucuronate  (cytosol)
   Genes: 1181762.3.2166_56.peg

46. atorvastatin-acyl-glucuronide / G2 beta-glucuronidase (ATVACYLGLUC_GLCAASE)
   atorvastatin-acyl-glucuronide / G2 → atorvastatin-lactone + D-glucuronate  (cytosol)
   Genes: 1181762.3.2166_56.peg

47. atorvastatin-ether-glucuronide -G1 beta-glucuronidase (ATVETHGLUC_GLCAASE)
   atorvastatin-ether-glucuronide -G1 + 2 H2O → atorvastatin-acid + 2 D-glucuronate  (cytosol)
   Genes: 1181762.3.2166_56.peg

48. atorvastatin-lactone-ether-glucuronide / G3 beta-glucuronidase (ATVLACGLUC_GLCAASE)
   atorvastatin-lactone-ether-glucuronide / G3 + H2O → atorvastatin-lactone + D-glucuronate  (cytosol)
   Genes: 1181762.3.2166_56.peg

49. Bis-(P-Hydroxy-Phenyl)-Pyridyl-2-Methane Glucuronide beta-glucuronidase (BHPM_GLC_GLCAASE)
   Bis-(P-Hydroxy-Phenyl)-Pyridyl-2-Methane Glucuronide + H2O → (Bis-(P-Hydroxyphenyl)-Pyridyl-2-Methane + D-glucuronate + H+  (cytosol)
   Genes: 1181762.3.2166_56.peg

50. BILR M10 beta-glucuronidase (BILR_M10_GLCAASE)
   BILR M10 + H2O → BILR 355 + D-glucuronate + H+  (cytosol)
   Genes: 1181762.3.2166_56.peg

51. BILR M12 beta-glucuronidase (BILR_M12_GLCAASE)
   BILR M12 + H2O → BILR M7 + D-glucuronate + H+  (cytosol)
   Genes: 1181762.3.2166_56.peg

52. BILR M15 beta-glucuronidase (BILR_M15_GLCAASE)
   BILR M15 + H2O → BILR M14 + D-glucuronate + H+  (cytosol)
   Genes: 1181762.3.2166_56.peg

53. BILR M16 beta-glucuronidase (BILR_M16_GLCAASE)
   BILR M16 + H2O → BILR 355 + D-glucuronate + H+  (cytosol)
   Genes: 1181762.3.2166_56.peg

54. Bosentan Glucuronide beta-glucuronidase (BSN_GLC_GLCAASE)
   Bosentan Glucuronide + H2O → Bosentan + D-glucuronate + H+  (cytosol)
   Genes: 1181762.3.2166_56.peg

55. Benzoic Acid Glucuronide beta-glucuronidase (BZ_GLC_GLCAASE)
   Benzoic Acid Glucuronide + H2O → benzoate + D-glucuronate + H+  (cytosol)
   Genes: 1181762.3.2166_56.peg

56. S-carboxy ibuprofen beta-glucuronidase (CARIBUP_S_GLCAASE)
   S-carboxy ibuprofen glucuronide + H2O → S-carboxy ibuprofen + D-glucuronate + H+  (cytosol)
   Genes: 1181762.3.2166_56.peg

57. Carbamazepine Glucuronide beta-glucuronidase (CBZ_GLC_GLCAASE)
   Carbamazepine Glucuronide + H2O → Carbamazepine + D-glucuronate  (cytosol)
   Genes: 1181762.3.2166_56.peg

58. Cytochrome Cbb3 oxidase (Ubiquinol), periplasmatic (CCOuqpp)
   4 H+ [cytosol] + 0.5 O2 [cytosol] + Ubiquinol-8 [cytosol] → H2O [cytosol] + 4 H+ [periplasm] + Ubiquinone-8 [cytosol]

59. CD6168 Glucuronide beta-glucuronidase (CD6168_GLC_GLCAASE)
   CD6168 Glucuronide + H2O → CD6168 + D-glucuronate + 2 H+  (cytosol)
   Genes: 1181762.3.2166_56.peg

60. Chloramphenicol 3-Glucuronide beta-glucuronidase (CHLPHNCL_GLC_GLCAASE)
   Chloramphenicol 3-Glucuronide + H2O → Chloramphenicol + D-glucuronate  (cytosol)
   Genes: 1181762.3.2166_56.peg

61. Carboxycelecoxib Glucuronide beta-glucuronidase (CLCXB_C_GLC_GLCAASE)
   Carboxycelecoxib Glucuronide + H2O → Carboxycelecoxib + D-glucuronate + H+  (cytosol)
   Genes: 1181762.3.2166_56.peg

62. Celecoxib Glucuronide beta-glucuronidase (CLCXB_GLC_GLCAASE)
   Celecoxib Glucuronide + H2O → Celecoxib + D-glucuronate  (cytosol)
   Genes: 1181762.3.2166_56.peg

63. Clopidogrel Acyl-Beta-D-Glucuronide beta-glucuronidase (CLOBI_GLC_GLCAASE)
   Clopidogrel Acyl-Beta-D-Glucuronide + H2O → Clopidogrel Carboxylic Acid + D-glucuronate  (cytosol)
   Genes: 1181762.3.2166_56.peg

64. cerivastatin-M1-glucuronide beta-glucuronidase (CVM1GLUC_GLCAASE)
   cerivastatin-M1-glucuronide + H2O → cerivastatin-M1 + D-glucuronate  (cytosol)
   Genes: 1181762.3.2166_56.peg

65. cerivastatin-M23-glucuronide beta-glucuronidase (CVM23GLUC_GLCAASE)
   cerivastatin-M23-glucuronide + H2O → cerivastatin-M23 + D-glucuronate  (cytosol)
   Genes: 1181762.3.2166_56.peg

66. Deaminated Amiodarone Glucuronide (M14) beta-glucuronidase (DAA_GLC_GLCAASE)
   Deaminated Amiodarone Glucuronide (M14) + H2O → Deaminated Amiodarone (M5) + D-glucuronate  (cytosol)
   Genes: 1181762.3.2166_56.peg

67. Diclofenac Acyl Glucuronide beta-glucuronidase (DCF_GLC_GLCAASE)
   Diclofenac Acyl Glucuronide + H2O → Diclofenac + D-glucuronate + H+  (cytosol)
   Genes: 1181762.3.2166_56.peg

68. Di-N-Desethylamiodarone Glucuronide Conjugate (DDEA_Glc) beta-glucuronidase (DDEA_GLC_GLCAASE)
   Di-N-Desethylamiodarone Glucuronide Conjugate (DDEA_Glc) + H2O → Di-N-Desethylamiodarone (DDEA) + D-glucuronate  (cytosol)
   Genes: 1181762.3.2166_56.peg

69. Desmethylastemozole Glucuronide beta-glucuronidase (DES_ASTZL_GLC_GLCAASE)
   Desmethylastemozole Glucuronide + H2O → Desmethylastemizole + D-glucuronate  (cytosol)
   Genes: 1181762.3.2166_56.peg

70. Digoxin 16-Glucuronide beta-glucuronidase (DIGOXIN_GLC_GLCAASE)
   Digoxin 16-Glucuronide + H2O → Digoxin + D-glucuronate + H+  (cytosol)
   Genes: 1181762.3.2166_56.peg

71. Deleobuvir Glucuronide beta-glucuronidase (DLB_GLC_GLCAASE)
   Deleobuvir Glucuronide + H2O → Deleobuvir + D-glucuronate + 2 H+  (cytosol)
   Genes: 1181762.3.2166_56.peg

72. Donepezil Metabolite M11 beta-glucuronidase (DNPZ_M11_GLCAASE)
   Donepezil Metabolite M11 + H2O → 6-O-Desmethyldonepezil + D-glucuronate  (cytosol)
   Genes: 1181762.3.2166_56.peg

73. Donepezil Metabolite M12 beta-glucuronidase (DNPZ_M12_GLCAASE)
   Donepezil Metabolite M12 + H2O → 5-O-Desmethyl Donepezil + D-glucuronate  (cytosol)
   Genes: 1181762.3.2166_56.peg

74. Donepezil Metabolite M13 beta-glucuronidase (DNPZ_M13_GLCAASE)
   Donepezil Metabolite M13 + H2O → Donepezil Metabolite M9 + D-glucuronate  (cytosol)
   Genes: 1181762.3.2166_56.peg

75. Donepezil Metabolite M14 beta-glucuronidase (DNPZ_M14_GLCAASE)
   Donepezil Metabolite M14 + H2O → Donepezil Metabolite M9 + D-glucuronate  (cytosol)
   Genes: 1181762.3.2166_56.peg

76. Etravarine Dihydroxylated Glucuronide beta-glucuronidase (DOH_ETR_GLC_GLCAASE)
   Etravarine Dihydroxylated Glucuronide + H2O → Etravarine Dihydroxylated (M4, M5, M6) + D-glucuronate + H+  (cytosol)
   Genes: 1181762.3.2166_56.peg

77. Dihydroxyvoriconazole Glucuronide beta-glucuronidase (DOH_VCZ_GLC_GLCAASE)
   Dihydroxyvoriconazole Glucuronide + H2O → Dihydroxyvoriconazole + D-glucuronate + H+  (cytosol)
   Genes: 1181762.3.2166_56.peg

78. Dextrorphan O-Glucuronide beta-glucuronidase (DXO_GLC_GLCAASE)
   Dextrorphan O-Glucuronide + H2O → Dextrorphan + D-glucuronate + H+  (cytosol)
   Genes: 1181762.3.2166_56.peg

79. Efavirenz Glucuronide beta-glucuronidase (EFV_GLC_GLCAASE)
   Efavirenz Glucuronide + H2O → Efavirenz + D-glucuronate + H+  (cytosol)
   Genes: 1181762.3.2166_56.peg

80. Eltrombopag Glucuronide (M2) beta-glucuronidase (ELTR_GLC_GLCAASE)
   Eltrombopag Glucuronide (M2) + H2O → Eltrombopag + D-glucuronate + H+  (cytosol)
   Genes: 1181762.3.2166_56.peg

81. Eltrombopag M4 (Glucuronide Conjugate) beta-glucuronidase (ELTR_M4_GLCAASE)
   Eltrombopag M4 (Glucuronide Conjugate) + H2O → D-glucuronate + H+ + Sb_Y (Intermediate Of M4)  (cytosol)
   Genes: 1181762.3.2166_56.peg

82. Estradiol-17-glucuronide beta-glucuronidase (ESTRADIOLGLC_GLCAASE)
   17beta-estradiol 3-glucosiduronic acid + H2O → Estradiol c + D-glucuronate + H+  (cytosol)
   Genes: 1181762.3.2166_56.peg

83. Estriol-16-glucuronide beta-glucuronidase (ESTRIOLGLC_GLCAASE)
   16-Glucuronide-estriol + H2O → Estriol c + D-glucuronate + H+  (cytosol)
   Genes: 1181762.3.2166_56.peg

84. Estrone-3-glucuronide beta-glucuronidase (ESTRONEGLC_GLCAASE)
   estrone 3-glucosiduronic acid + H2O → Estrone cytosol + D-glucuronate + H+  (cytosol)
   Genes: 1181762.3.2166_56.peg

85. Ezetimibe Glucuronide beta-glucuronidase (EZTMB_GLC_GLCAASE)
   Ezetimibe Glucuronide + H2O → Ezetimibe + D-glucuronate  (cytosol)
   Genes: 1181762.3.2166_56.peg

86. Cytosine Deaminase (5-Fluorocytosine) (FCSND)
   5-Fluorocytosine + H2O + H+ → 5-Fluorouracil + Ammonium  (cytosol)
   Genes: 1181762.3.735.peg

87. Cytosine Deaminase (5-Fluorocytosine), periplasmatic (FCSNDepp)
   5-Fluorocytosine + H2O + H+ → 5-Fluorouracil + Ammonium  (periplasm)

88. fluvstatin-glucuronide beta-glucuronidase (FVSGLUC_GLCAASE)
   fluvstatin-glucuronide + H2O → fluvastatin + D-glucuronate  (cytosol)
   Genes: 1181762.3.2166_56.peg

89. des-isopropyl-dihydro-fluvastatin-tetranor-glucuronide beta-glucuronidase (FVSTETGLU_GLCAASE)
   des-isopropyl-dihydro-fluvastatin-tetranor-glucuronide + H2O → des-isopropyl-dihydro-fluvastatin-tetranor + D-glucuronate  (cytosol)
   Genes: 1181762.3.2166_56.peg

90. Galantamine Glucuronide beta-glucuronidase (GLTMN_GLC_GLCAASE)
   Galantamine Glucuronide + H2O → D-glucuronate + Galantamine  (cytosol)
   Genes: 1181762.3.2166_56.peg

91. Gemfibrozil 1-O-Beta-Glucuronide beta-glucuronidase (GMFL_GLC_GLCAASE)
   Gemfibrozil 1-O-Beta-Glucuronide + H2O → D-glucuronate + Gemfibrozil + H+  (cytosol)
   Genes: 1181762.3.2166_56.peg

92. M3 Glucuronide beta-glucuronidase (GMFL_MIII_GLC_GLCAASE)
   M3 Glucuronide + H2O → D-glucuronate + Gemfibrozil M3 (Benzoic Acid Metabolite) + H+  (cytosol)
   Genes: 1181762.3.2166_56.peg

93. M2 Glucuronide beta-glucuronidase (GMFL_MII_GLC_GLCAASE)
   M2 Glucuronide + H2O → D-glucuronate + Gemfibrozil M2 (Benzyl Alcohol Metabolite) + H+  (cytosol)
   Genes: 1181762.3.2166_56.peg

94. M1 Glucuronide beta-glucuronidase (GMFL_MI_GLC_GLCAASE)
   M1 Glucuronide + H2O → D-glucuronate + Gemfibrozil M1 (4-Ring Hydroxylated Metabolite) + H+  (cytosol)
   Genes: 1181762.3.2166_56.peg

95. glucuronide-thiomethyl-acetaminophen conjugate beta-glucuronidase (GTACMP_GLCAASE)
   glucuronide-thiomethyl-acetaminophen conjugate + H2O → D-glucuronate + thiomethyl-conjugate-acetaminophen  (cytosol)
   Genes: 1181762.3.2166_56.peg

96. H+/K+ Gastric/Non-Gastric P-ATPase And ABC ATPase, periplasmatic (HKtpp), EC 3.6.3.10, 3.6.3.12
   ATP [cytosol] + H2O [cytosol] + potassium [periplasm] → ADP [cytosol] + H+ [periplasm] + potassium [cytosol] + phosphate [cytosol]

97. Hesperetin 3 7-Diglucuronide beta-glucuronidase (HST_37_DIGLC_GLCAASE)
   H2O + Hesperetin 3,7-Diglucuronide → D-glucuronate + Hesperetin 7-O-Glucuronide (Aglycone Of Hesperidin)  (cytosol)
   Genes: 1181762.3.2166_56.peg

98. Hesperetin 7-O-Glucuronide (Aglycone Of Hesperidin) beta-glucuronidase (HST_7_GLC_GLCAASE)
   H2O + Hesperetin 7-O-Glucuronide (Aglycone Of Hesperidin) → D-glucuronate + Hesperetin  (cytosol)
   Genes: 1181762.3.2166_56.peg

99. Hesperetin 3 7-Diglucuronide beta-glucuronidase (HST_37_DIGLC_GLCAASE2)
   H2O + Hesperetin 3,7-Diglucuronide → D-glucuronate + Hesperetin 3-O-Glucuronide (Aglycone Of Hesperidin)  (cytosol)
   Genes: 1181762.3.2166_56.peg

100. Hesperetin 3-O-Glucuronide (Aglycone Of Hesperidin) beta-glucuronidase (HST_3_GLC_GLCAASE)
   H2O + Hesperetin 3-O-Glucuronide (Aglycone Of Hesperidin) → D-glucuronate + Hesperetin  (cytosol)
   Genes: 1181762.3.2166_56.peg

101. Hesperetin 3-O-Glucuronide 7-Sulfate beta-glucuronidase (HST_3GLC_7S_GLCAASE)
   H2O + Hesperetin 3-O-Glucuronide 7-Sulfate → D-glucuronate + H+ + Hesperetin 7-O-Sulfate  (cytosol)
   Genes: 1181762.3.2166_56.peg

102. Hesperetin 7-O-Glucuronide 3-Sulfate beta-glucuronidase (HST_7GLC_3S_GLCAASE)
   H2O + Hesperetin 7-O-Glucuronide 3-Sulfate → D-glucuronate + H+ + Hesperetin 3-O-Sulfate  (cytosol)
   Genes: 1181762.3.2166_56.peg

103. ibuprofen acyl glucuronide beta-glucuronidase (IBUPGLUC_GLCAASE)
   H2O + ibuprofen acyl glucuronide → D-glucuronate + H+ + ibuprofen-S  (cytosol)
   Genes: 1181762.3.2166_56.peg

104. Indomethacin Glucuronide beta-glucuronidase (IMN_GLC_GLCAASE)
   H2O + Indomethacin Glucuronide → D-glucuronate + H+ + Indomethacin  (cytosol)
   Genes: 1181762.3.2166_56.peg

105. Indanyl Glucuronide M1 beta-glucuronidase (INV_M1_GLCAASE)
   H2O + Indanyl Glucuronide M1 → D-glucuronate + H+ + Indinavir  (cytosol)
   Genes: 1181762.3.2166_56.peg

106. 5-aminosalicylic acid acetylation (ISNZDAc)
   Acetyl-CoA + Isoniazid ⇌ N-Acetylisoniazid + CoA  (cytosol)
   Genes: 1181762.3.2057_48.peg

107. Isosorbide 5-Mononitrate 2-Beta-D-Glucuronide beta-glucuronidase (ISOSORBIDE_5MN_GLC_GLCAASE)
   H2O + Isosorbide 5-Mononitrate 2-Beta-D-Glucuronide → D-glucuronate + Isosorbide 5-Mononitrate  (cytosol)
   Genes: 1181762.3.2166_56.peg

108. Ketoprofen Glucuronide beta-glucuronidase (KPROFEN_GLC_GLCAASE)
   H2O + Ketoprofen Glucuronide → D-glucuronate + H+ + Ketoprofen (2-(3-Benzoylphenyl)Propionic Acid)  (cytosol)
   Genes: 1181762.3.2166_56.peg

109. Losartan-N1-glucuronide beta-glucuronidase (LSTN1GLUC_GLCAASE)
   H2O + Losartan-N1-glucuronide → D-glucuronate + H+ + Losartan  (cytosol)
   Genes: 1181762.3.2166_56.peg

110. Losartan-M4 (glucuronide derivative) beta-glucuronidase (LSTNM4_GLCAASE)
   H2O + Losartan-M4 (glucuronide derivative) → D-glucuronate + H+ + Losartan-E3174/ losartan-M6  (cytosol)
   Genes: 1181762.3.2166_56.peg

111. Losartan-N2-glucuronide / Losartan-M7 beta-glucuronidase (LSTNM7_GLCAASE)
   H2O + Losartan-N2-glucuronide / Losartan-M7 → D-glucuronate + H+ + Losartan  (cytosol)
   Genes: 1181762.3.2166_56.peg

112. Midazolam-glucuronide beta-glucuronidase (MDZGLC_GLCAASE)
   H2O + Midazolam-Glucuronide → D-glucuronate + H+ + Midazolam  (cytosol)
   Genes: 1181762.3.2166_56.peg

113. Midazolam Glucuronide beta-glucuronidase (MDZ_GLC_GLCAASE)
   H2O + Midazolam Glucuronide → D-glucuronate + Midazolam  (cytosol)
   Genes: 1181762.3.2166_56.peg

114. Misonidazole Glucuronide beta-glucuronidase (MISO_GLC_GLCAASE)
   H2O + Misonidazole Glucuronide → D-glucuronate + Misonidazole  (cytosol)
   Genes: 1181762.3.2166_56.peg

115. Morphine 3-Glucuronide beta-glucuronidase (MRPHN_3GLC_GLCAASE)
   H2O + Morphine 3-Glucuronide → D-glucuronate + H+ + Morphine  (cytosol)
   Genes: 1181762.3.2166_56.peg

116. Morphine 6-Glucuronide beta-glucuronidase (MRPHN_6GLC_GLCAASE)
   H2O + Morphine 6-Glucuronide → D-glucuronate + H+ + Morphine  (cytosol)
   Genes: 1181762.3.2166_56.peg

117. Metronidazole Beta-D-Glucuronide beta-glucuronidase (MTZ_GLC_GLCAASE)
   H2O + Metronidazole Beta-D-Glucuronide → D-glucuronate + Metronidazole  (cytosol)
   Genes: 1181762.3.2166_56.peg

118. Nisoldipine (M5) Glucuronide beta-glucuronidase (NSLDP_M5_GLC_GLCAASE)
   H2O + Nisoldipine (M5) Glucuronide → D-glucuronate + H+ + Nisoldipine (M5)  (cytosol)
   Genes: 1181762.3.2166_56.peg

119. Norverapamil Glucuronide beta-glucuronidase (NVERP_GLC_GLCAASE)
   H2O + H+ + Norverapamil Glucuronide → D-glucuronate + Norverapamil  (cytosol)
   Genes: 1181762.3.2166_56.peg

120. beta-glucuronidase reaction product export Norverapamil, periplasmatic (NVERPtepp)
   Norverapamil [cytosol] → Norverapamil [periplasm]

121. N-Hydroxylated Phenacetin Glucuronide beta-glucuronidase (N_OH_PHTN_GLC_GLCAASE)
   N-Hydroxylated Phenacetin Glucuronide + H2O → N-Hydroxylated Phenacetin + D-glucuronate  (cytosol)
   Genes: 1181762.3.2166_56.peg

122. O-Desmethylepigalantamine Glucuronide beta-glucuronidase (ODSM_EGLTMN_GLC_GLCAASE)
   H2O + O-Desmethylepigalantamine Glucuronide → D-glucuronate + O-Desmethylepigalantamine  (cytosol)
   Genes: 1181762.3.2166_56.peg

123. O-Desmethylgalantamine Glucuronide beta-glucuronidase (ODSM_GLTMN_GLC_GLCAASE)
   H2O + O-Desmethylgalantamine Glucuronide → D-glucuronate + O-Desmethylgalantamine  (cytosol)
   Genes: 1181762.3.2166_56.peg

124. Etravarine Monohydroxylated Glucuronide (M7) beta-glucuronidase (OH_ETR_GLC_GLCAASE)
   H2O + Etravarine Monohydroxylated Glucuronide (M7) → D-glucuronate + H+ + Etravarine Monohydroxylated (M1, M2, M3)  (cytosol)
   Genes: 1181762.3.2166_56.peg

125. Phenobarbital O-Glucuronide beta-glucuronidase (OH_PBL_GLC_GLCAASE)
   H2O + Phenobarbital O-Glucuronide → D-glucuronate + P-Hydroxyphenobarbital  (cytosol)
   Genes: 1181762.3.2166_56.peg

126. 3-(3-Hydroxyphenyl)Propionate Glucuronide beta-glucuronidase (PHPPA_GLC_GLCAASE)
   H2O + 3-(3-Hydroxyphenyl)Propionate Glucuronide → D-glucuronate + p-hydroxyphenylpropionic acid  (cytosol)
   Genes: 1181762.3.2166_56.peg

127. Phenacetin Glucuronide beta-glucuronidase (PHTN_GLC_GLCAASE)
   H2O + Phenacetin Glucuronide → N-Hydroxylated Phenacetin + D-glucuronate  (cytosol)
   Genes: 1181762.3.2166_56.peg

128. Probenecid Acyl Beta-D-Glucuronide beta-glucuronidase (PROB_GLC_GLCAASE)
   H2O + Probenecid Acyl Beta-D-Glucuronide → D-glucuronate + H+ + Probenecid  (cytosol)
   Genes: 1181762.3.2166_56.peg

129. Prontosil Glucuronide beta-glucuronidase (PRONT_GLC_GLCAASE)
   H2O + Prontosil Glucuronide → D-glucuronate + Prontosil  (cytosol)
   Genes: 1181762.3.2166_56.peg

130. Propranolol Glucuronide beta-glucuronidase (PROPL_GLC_GLCAASE)
   H2O + Propranolol Glucuronide → D-glucuronate + Propranolol  (cytosol)
   Genes: 1181762.3.2166_56.peg

131. Paroxetine Mii Glucuronide beta-glucuronidase (PRX_MII_GLC_GLCAASE)
   H2O + Paroxetine Mii Glucuronide → D-glucuronate + H+ + Paroxetine Mii  (cytosol)
   Genes: 1181762.3.2166_56.peg

132. Paroxetine Mi Glucuronide beta-glucuronidase (PRX_MI_GLC_GLCAASE)
   H2O + Paroxetine Mi Glucuronide → D-glucuronate + H+ + Paroxetine Mi  (cytosol)
   Genes: 1181762.3.2166_56.peg

133. pitavastatin-glucuronide beta-glucuronidase (PTVSTGLUC_GLCAASE)
   2 H2O + pitavastatin-glucuronide → 2 D-glucuronate + 2 H+ + pitavastatin  (cytosol)
   Genes: 1181762.3.2166_56.peg

134. pravastatin glucuronide beta-glucuronidase (PVSGLUC_GLCAASE)
   H2O + pravastatin glucuronide → D-glucuronate + pravastatin  (cytosol)
   Genes: 1181762.3.2166_56.peg

135. Lactam N-Glucuronide Of R406 beta-glucuronidase (R406_GLC_GLCAASE)
   H2O + Lactam N-Glucuronide Of R406 → D-glucuronate + H+ + R406  (cytosol)
   Genes: 1181762.3.2166_56.peg

136. Glucuronide R529 beta-glucuronidase (R529_GLC_GLCAASE)
   H2O + Glucuronide R529 → D-glucuronate + H+ + R529  (cytosol)
   Genes: 1181762.3.2166_56.peg

137. Regorafenib-glucuronide beta-glucuronidase (REGFNB_GLC_GLCAASE)
   H2O + regorafenib-N-ß-glucuronide → D-glucuronate + H+ + Regorafenib  (cytosol)
   Genes: 1181762.3.2166_56.peg

138. Repaglinide Acyl-Beta-D-Glucuronide beta-glucuronidase (REP_GLC_GLCAASE)
   H2O + Repaglinide Acyl-Beta-D-Glucuronide → D-glucuronate + H+ + Repaglinide  (cytosol)
   Genes: 1181762.3.2166_56.peg

139. SKF 104557 Carbamyl Glucuronide beta-glucuronidase (RPN_104557_CB_GLC_GLCAASE)
   H2O + SKF 104557 Carbamyl Glucuronide → CO2 + D-glucuronate + H+ + SKF 104557 (N-Despropyl Ropinirole)  (cytosol)
   Genes: 1181762.3.2166_56.peg

140. SKF 96990 Glucuronide beta-glucuronidase (RPN_96990_GLC_GLCAASE)
   H2O + SKF 96990 Glucuronide → D-glucuronate + SKF 96990  (cytosol)
   Genes: 1181762.3.2166_56.peg

141. SKF 89124 Glucuronide beta-glucuronidase (RPN_OH_GLC_GLCAASE)
   H2O + SKF 89124 Glucuronide → D-glucuronate + Hydroxy Ropinirole  (cytosol)
   Genes: 1181762.3.2166_56.peg

142. rosuvastatin-glucuronide beta-glucuronidase (RSVGLUC_GLCAASE)
   2 H2O + rosuvastatin-glucuronide → 2 D-glucuronate + 2 H+ + rosuvastatin  (cytosol)
   Genes: 1181762.3.2166_56.peg

143. R-6-Hydroxywarfarin Glucuronate beta-glucuronidase (R_6OH_WARF_GLC_GLCAASE)
   R-6-Hydroxywarfarin Glucuronate + H2O → R-6-Hydroxywarfarin + D-glucuronate + 2 H+  (cytosol)
   Genes: 1181762.3.2166_56.peg

144. R-7-Hydroxy Warfarin Glucuronate beta-glucuronidase (R_7OH_WARF_GLC_GLCAASE)
   R-7-Hydroxy Warfarin Glucuronate + H2O → R-7-Hydroxywarfarin + D-glucuronate + 2 H+  (cytosol)
   Genes: 1181762.3.2166_56.peg

145. R-8-Hydroxywarfarin Glucuronate beta-glucuronidase (R_8OH_WARF_GLC_GLCAASE)
   R-8-Hydroxywarfarin Glucuronate + H2O → R-8-Hydroxywarfarin + D-glucuronate + 2 H+  (cytosol)
   Genes: 1181762.3.2166_56.peg

146. SCH 488128 beta-glucuronidase (SCH_488128_GLCAASE)
   H2O + SCH 488128 → Ezetimibe + D-glucuronate  (cytosol)
   Genes: 1181762.3.2166_56.peg

147. SCH 57871 Glucuronide beta-glucuronidase (SCH_57871_GLC_GLCAASE)
   H2O + SCH 57871 Glucuronide → D-glucuronate + SCH 57871  (cytosol)
   Genes: 1181762.3.2166_56.peg

148. Selenate reductase (2-demethylmenaquinone), periplasmatic (SELRdmqpp)
   2-Demethylmenaquinol 8 [cytosol] + selenate [periplasm] → 2-Demethylmenaquinone 8 [cytosol] + H2O [periplasm] + selenite [periplasm]

149. Selenate reductase (Menaquinol), periplasmatic (SELRmqpp)
   Menaquinol 8 [cytosol] + selenate [periplasm] → H2O [periplasm] + Menaquinone 8 [cytosol] + selenite [periplasm]

150. Nw 1689 Acyl Glucuronide beta-glucuronidase (SFND_1689_GLC_GLCAASE)
   H2O + Nw 1689 Acyl Glucuronide → D-glucuronate + H+ + Nw 1689 (N-Dealkylated Safinamide)  (cytosol)
   Genes: 1181762.3.2166_56.peg

151. Sulfathiazole Glucuronide beta-glucuronidase (SFTZ_GLC_GLCAASE)
   H2O + Sulfathiazole Glucuronide → D-glucuronate + Sulfathiazole  (cytosol)
   Genes: 1181762.3.2166_56.peg

152. simvastatin-acyl-glucuronide beta-glucuronidase (SIMVGLUC_GLCAASE)
   H2O + simvastatin-acyl-glucuronide → D-glucuronate + H+ + simvastatin dihydroxy acid form  (cytosol)
   Genes: 1181762.3.2166_56.peg

153. 2-Sulfamoylacetylphenol Glucuronide beta-glucuronidase (SMAP_GLC_GLCAASE)
   H2O + 2-Sulfamoylacetylphenol Glucuronide → D-glucuronate + H+ + 2-Sulfamoylacetylphenol  (cytosol)
   Genes: 1181762.3.2166_56.peg

154. SN38 glucuronide beta-glucuronidase (SN38G_GLCAASE)
   H2O + SN38 glucuronide → D-glucuronate + H+ + SN-38  (cytosol)
   Genes: 1181762.3.2166_56.peg

155. Sulfinpyrazone Glucuronide beta-glucuronidase (SPZ_GLC_GLCAASE)
   H2O + Sulfinpyrazone Glucuronide → D-glucuronate + Sulfinpyrazone  (cytosol)
   Genes: 1181762.3.2166_56.peg

156. Sulfinpyrazone Sulfone Glucuronide beta-glucuronidase (SPZ_SFN_GLC_GLCAASE)
   H2O + Sulfinpyrazone Sulfone Glucuronide → D-glucuronate + Sulfinpyrazone Sulfone  (cytosol)
   Genes: 1181762.3.2166_56.peg

157. Sitagliptin M3 (Ether Glucuronide Conjugate Of A Hydroxylated Derivative) beta-glucuronidase (STG_M3_GLCAASE)
   H2O + Sitagliptin M3 (Ether Glucuronide Conjugate Of A Hydroxylated Derivative) → D-glucuronate + Sitagliptin  (cytosol)
   Genes: 1181762.3.2166_56.peg

158. Sitagliptin M4 (N-Carbomyl Glucuronide Conjugate) beta-glucuronidase (STG_M4_GLCAASE)
   H2O + H+ + Sitagliptin M4 (N-Carbomyl Glucuronide Conjugate) → CO2 + D-glucuronate + Sitagliptin  (cytosol)
   Genes: 1181762.3.2166_56.peg

159. S-4-Hydroxywarfarin Glucuronate beta-glucuronidase (S_4OH_WARF_GLC_GLCAASE)
   S-4-Hydroxywarfarin Glucuronate + H2O → S-4-Hydroxywarfarin + D-glucuronate + 2 H+  (cytosol)
   Genes: 1181762.3.2166_56.peg

160. S-6-Hydroxywarfarin Glucuronate beta-glucuronidase (S_6OH_WARF_GLC_GLCAASE)
   S-6-Hydroxywarfarin Glucuronate + H2O → S-6-Hydroxywarfarin + D-glucuronate + 2 H+  (cytosol)
   Genes: 1181762.3.2166_56.peg

161. N-(2-Methyl-3-Chlorophenyl)-Anthranilic Acid beta-glucuronidase (TAT_GLCAASE)
   H2O + N-(2-Methyl-3-Chlorophenyl)-Anthranilic Acid → D-glucuronate + H+ + Tolfenamic Acid  (cytosol)
   Genes: 1181762.3.2166_56.peg

162. Troglitazone Glucuronide beta-glucuronidase (TGZ_GLC_GLCAASE)
   H2O + Troglitazone Glucuronide → D-glucuronate + Troglitazone  (cytosol)
   Genes: 1181762.3.2166_56.peg

163. NAD(P) transhydrogenase, periplasmatic (THD2pp), EC 1.6.1.1
   2 H+ [periplasm] + NADH [cytosol] + NADP+ [cytosol] → 2 H+ [cytosol] + NAD+ [cytosol] + NADPH [cytosol]

164. N-(2-Hydroxymethyl-3-Chlorophenyl)-Anthranilic Acid beta-glucuronidase (TLF_A_M1_GLCAASE)
   H2O + N-(2-Hydroxymethyl-3-Chlorophenyl)-Anthranilic Acid → D-glucuronate + H+ + Tolfenamic Acid 2  (cytosol)
   Genes: 1181762.3.2166_56.peg

165. N-(2-Hydroxymethyl-3-Chloro-4-Hydroxyphenyl)-Anthranilic Acid beta-glucuronidase (TLF_A_M2_GLCAASE)
   H2O + N-(2-Hydroxymethyl-3-Chloro-4-Hydroxyphenyl)-Anthranilic Acid → D-glucuronate + H+ + Tolfenamic Acid 2A  (cytosol)
   Genes: 1181762.3.2166_56.peg

166. N-(2-Formyl-3-Chlorophenyl) Anthranilic Acid beta-glucuronidase (TLF_A_M3_GLCAASE)
   H2O + N-(2-Formyl-3-Chlorophenyl) Anthranilic Acid → D-glucuronate + H+ + Tolfenamic Acid 3  (cytosol)
   Genes: 1181762.3.2166_56.peg

167. Tolfenamic Acid M4A beta-glucuronidase (TLF_A_M4A_GLCAASE)
   H2O + Tolfenamic Acid M4A → D-glucuronate + H+ + Tolfenamic Acid 1A  (cytosol)
   Genes: 1181762.3.2166_56.peg

168. N-(2-Methyl-3- Chloro-4-Hydroxyphenyl)-Anthranilic Acid beta-glucuronidase (TLF_A_M4_GLCAASE)
   H2O + N-(2-Methyl-3- Chloro-4-Hydroxyphenyl)-Anthranilic Acid → D-glucuronate + H+ + Tolfenamic Acid 1A  (cytosol)
   Genes: 1181762.3.2166_56.peg

169. Tolfenamic Acid M5A beta-glucuronidase (TLF_A_M5A_GLCAASE)
   H2O + Tolfenamic Acid M5A → D-glucuronate + Tolfenamic Acid 1B  (cytosol)
   Genes: 1181762.3.2166_56.peg

170. Tolfenamic Acid M5B beta-glucuronidase (TLF_A_M5B_GLCAASE)
   H2O + Tolfenamic Acid M5B → D-glucuronate + N-(2-Methyl-3-Chloro-5-Hydroxyphenyl)-Anthranilic Acid  (cytosol)
   Genes: 1181762.3.2166_56.peg

171. N-(2-Methyl-3-Chloro-5-Hydroxyphenyl)-Anthranilic Acid beta-glucuronidase (TLF_A_M5_GLCAASE)
   H2O + N-(2-Methyl-3-Chloro-5-Hydroxyphenyl)-Anthranilic Acid → D-glucuronate + H+ + Tolfenamic Acid 1B  (cytosol)
   Genes: 1181762.3.2166_56.peg

172. N-(2-Carboxy-3-Chlorophenyl)-Anthranilic Acid beta-glucuronidase (TLF_A_M6_GLCAASE)
   H2O + N-(2-Carboxy-3-Chlorophenyl)-Anthranilic Acid → D-glucuronate + H+ + Tolfenamic Acid 4  (cytosol)
   Genes: 1181762.3.2166_56.peg

173. N-(2-Methyl-3-Chloro-4-Metoxyphenyl)-Anthranilic Acid beta-glucuronidase (TLF_A_M9_GLCAASE)
   H2O + N-(2-Methyl-3-Chloro-4-Metoxyphenyl)-Anthranilic Acid → D-glucuronate + H+ + Tolfenamic Acid 1X  (cytosol)
   Genes: 1181762.3.2166_56.peg

174. Telmisartan Glucuronide beta-glucuronidase (TLMS_GLC_GLCAASE)
   H2O + Telmisartan Glucuronide → D-glucuronate + H+ + Telmisartan  (cytosol)
   Genes: 1181762.3.2166_56.peg

175. Tolcapone N-Acetyl Amino Glucuronide beta-glucuronidase (TOLCP_AC_GLC_GLCAASE)
   H2O + Tolcapone N-Acetyl Amino Glucuronide → D-glucuronate + Tolcapone N-Acetyl Amino Metabolite  (cytosol)
   Genes: 1181762.3.2166_56.peg

176. Tolcapone Amine Glucuronide beta-glucuronidase (TOLCP_AM_GLC_GLCAASE)
   H2O + Tolcapone Amine Glucuronide → D-glucuronate + Tolcapone Amine Derivative  (cytosol)
   Genes: 1181762.3.2166_56.peg

177. Tolcapone 3-Beta-D-Glucuronide beta-glucuronidase (TOLCP_GLC_GLCAASE)
   H2O + Tolcapone 3-Beta-D-Glucuronide → D-glucuronate + Tolcapone  (cytosol)
   Genes: 1181762.3.2166_56.peg

178. Tempol 1-O-Glucuronide And 4-O-Glucoside beta-glucuronidase (TPNO_1GLC_4G_GLCAASE)
   H2O + Tempol 1-O-Glucuronide And 4-O-Glucoside → D-glucuronate + H+ + Tempol 4-O-Glucoside  (cytosol)
   Genes: 1181762.3.2166_56.peg

179. Tempol 4-O-Glucuronide beta-glucuronidase (TPNO_4GLC_GLCAASE)
   H2O + Tempol 4-O-Glucuronide → D-glucuronate + H+ + Tempol Hydroxylamine  (cytosol)
   Genes: 1181762.3.2166_56.peg

180. thiomethyl-sulphoxide-acetaminophen-glucuronide beta-glucuronidase (TSACMGLUC_GLCAASE)
   H2O + thiomethyl-sulphoxide-acetaminophen-glucuronide → D-glucuronate + thiomethyl-sulphoxide-conjugate-acetaminophen  (cytosol)
   Genes: 1181762.3.2166_56.peg

181. Eltrombopag M3 (Glucuronide Conjugate) beta-glucuronidase (ELTR_M3_GLCAASE)
   2 S-Adenosyl-L-homocysteine + Eltrombopag M3 (Glucuronide Conjugate) + 4 H+ + 2 NADH → 2 S-Adenosyl-L-methionine + D-glucuronate + 2 NAD+ + Sb-611855 (Intermediate Of M3)  (cytosol)
   Genes: 1181762.3.2166_56.peg

182. glucuronide-conjugate of 3-methoxy-acetaminophen beta-glucuronidase (GLC3MEACP_GLCAASE)
   S-Adenosyl-L-methionine + glucuronide-conjugate of 3-methoxy-acetaminophen + H2O → 3-methoxy-acetaminophen + S-Adenosyl-L-homocysteine + D-glucuronate + H+  (cytosol)
   Genes: 1181762.3.2166_56.peg

Genes: 1181762.3.2166_56.peg, 1181762.3.2854_36.peg, 1181762.3.2057_48.peg, 1181762.3.735.peg